Pathway: Biosynthesis of cofactors - Hoyosella subflava (part 1 of 2)
KEGG pathway asd01240
Organism: Hoyosella subflava (Prokaryotes > Bacteria > Actinomycetota > Hoyosella)
Derived from the reference map by orthology, which does not show that the pathway is active here.
Class: Pathway map

Heme biosynthesis, bacteria, glutamyl-tRNA => coproporphyrin III => heme (module M00926, complete in this genome):
(1) L-Glutamyl-tRNA(Glu) => (S)-4-Amino-5-oxopentanoate. L-Glutamyl-tRNA(Glu) + NADPH + H+ <=> (S)-4-Amino-5-oxopentanoate + tRNA(Glu) + NADP+ (R04109, EC 1.2.1.70). Catalysed by glutamyl-tRNA reductase: hemA (AS9A_0641).
(2) (S)-4-Amino-5-oxopentanoate => 5-Aminolevulinate. 5-Aminolevulinate <=> (S)-4-Amino-5-oxopentanoate (R02272, EC 5.4.3.8). Catalysed by glutamate-1-semialdehyde 2,1-aminomutase: hemL (AS9A_0359).
(3) 5-Aminolevulinate => Porphobilinogen. 2 5-Aminolevulinate <=> Porphobilinogen + 2 H2O (R00036, EC 4.2.1.24). Catalysed by porphobilinogen synthase: hemB (AS9A_0644).
(4) Porphobilinogen => Hydroxymethylbilane. 4 Porphobilinogen + H2O <=> Hydroxymethylbilane + 4 Ammonia (R00084, EC 2.5.1.61). Catalysed by hydroxymethylbilane synthase: hemC (AS9A_0642).
(5) Hydroxymethylbilane => Uroporphyrinogen III. Hydroxymethylbilane <=> Uroporphyrinogen III + H2O (R03165, EC 4.2.1.75). Catalysed by uroporphyrinogen-III synthase: AS9A_3756; uroporphyrinogen III methyltransferase / synthase: AS9A_0643.
(6) Uroporphyrinogen III => Coproporphyrinogen III. Uroporphyrinogen III <=> Coproporphyrinogen III + 4 CO2 (R03197, EC 4.1.1.37). Catalysed by uroporphyrinogen decarboxylase: hemE (AS9A_1780).
(7) Coproporphyrinogen III => Coproporphyrin III. Coproporphyrinogen III + 3 Oxygen <=> Coproporphyrin III + 3 Hydrogen peroxide (R04178, EC 1.3.3.15). Catalysed by protoporphyrinogen/coproporphyrinogen III oxidase: AS9A_1781.
(8) Coproporphyrin III => Fe-coproporphyrin III. Fe-coproporphyrin III + 2 H+ <=> Coproporphyrin III + Fe2+ (R11329, EC 4.99.1.9). Catalysed by protoporphyrin/coproporphyrin ferrochelatase: hemH (AS9A_1923).
(9) Fe-coproporphyrin III => Heme. Fe-coproporphyrin III + 2 Hydrogen peroxide <=> Heme + 2 CO2 + 4 H2O (R11522, EC 1.3.98.5). Catalysed by hydrogen peroxide-dependent heme synthase: AS9A_1782.

Siroheme biosynthesis, glutamyl-tRNA => siroheme (module M00846, complete in this genome):
(1) L-Glutamyl-tRNA(Glu) => (S)-4-Amino-5-oxopentanoate. Reaction R04109 (hemA), as in step 1 of module M00926.
(2) (S)-4-Amino-5-oxopentanoate => 5-Aminolevulinate. Reaction R02272 (hemL), as in step 2 of module M00926.
(3) 5-Aminolevulinate => Porphobilinogen. Reaction R00036 (hemB), as in step 3 of module M00926.
(4) Porphobilinogen => Hydroxymethylbilane. Reaction R00084 (hemC), as in step 4 of module M00926.
(5) Hydroxymethylbilane => Uroporphyrinogen III. Reaction R03165 (AS9A_3756, AS9A_0643), as in step 5 of module M00926.
(6) Uroporphyrinogen III => Precorrin 2. 2 S-Adenosyl-L-methionine + Uroporphyrinogen III <=> 2 S-Adenosyl-L-homocysteine + Precorrin 2 (R03194, EC 2.1.1.107). Catalysed by uroporphyrin-III C-methyltransferase / precorrin-2 dehydrogenase / sirohydrochlorin ferrochelatase: cysG (AS9A_1614); uroporphyrinogen III methyltransferase / synthase: AS9A_0643.
(7) Precorrin 2 => Sirohydrochlorin. Precorrin 2 + NAD+ <=> Sirohydrochlorin + NADH + H+ (R03947, EC 1.3.1.76). Catalysed by uroporphyrin-III C-methyltransferase / precorrin-2 dehydrogenase / sirohydrochlorin ferrochelatase: cysG.
(8) Sirohydrochlorin => Siroheme. Siroheme + 2 H+ <=> Fe2+ + Sirohydrochlorin (R02864, EC 4.99.1.4). Catalysed by uroporphyrin-III C-methyltransferase / precorrin-2 dehydrogenase / sirohydrochlorin ferrochelatase: cysG.

Tetrahydrofolate biosynthesis, GTP => THF (module M00126, complete in this genome):
(1) GTP => Formamidopyrimidine nucleoside triphosphate. GTP + H2O <=> Formamidopyrimidine nucleoside triphosphate (R00428, EC 3.5.4.16). Catalysed by GTP cyclohydrolase IA: folE (AS9A_0312).
(2) Formamidopyrimidine nucleoside triphosphate => 2,5-Diaminopyrimidine nucleoside triphosphate. Formamidopyrimidine nucleoside triphosphate + H2O <=> 2,5-Diaminopyrimidine nucleoside triphosphate + Formate (R05046, EC 3.5.4.16). Catalysed by GTP cyclohydrolase IA: folE.
(3) 2,5-Diaminopyrimidine nucleoside triphosphate <=> 2,5-Diamino-6-(5'-triphosphoryl-3',4'-trihydroxy-2'-oxopentyl)-amino-4-oxopyrimidine (R05048, EC 3.5.4.16). Catalysed by GTP cyclohydrolase IA: folE.
(4) 2,5-Diamino-6-(5'-triphosphoryl-3',4'-trihydroxy-2'-oxopentyl)-amino-4-oxopyrimidine => 7,8-Dihydroneopterin 3'-triphosphate. 7,8-Dihydroneopterin 3'-triphosphate + H2O <=> 2,5-Diamino-6-(5'-triphosphoryl-3',4'-trihydroxy-2'-oxopentyl)-amino-4-oxopyrimidine (R04639, EC 3.5.4.16). Catalysed by GTP cyclohydrolase IA: folE.
(5) 7,8-Dihydroneopterin 3'-triphosphate => Dihydroneopterin phosphate. Reaction R04638. No gene is listed for this step.
(6) Dihydroneopterin phosphate => 7,8-Dihydroneopterin. Reaction R04621. No gene is listed for this step.
  Alternative to steps 5-6: 7,8-Dihydroneopterin 3'-triphosphate => 7,8-Dihydroneopterin. 7,8-Dihydroneopterin 3'-triphosphate + 3 H2O <=> 7,8-Dihydroneopterin + 3 Orthophosphate (R04620, EC 3.1.3.1). Catalysed by alkaline phosphatase D: AS9A_1839.
(7) 7,8-Dihydroneopterin => 6-(Hydroxymethyl)-7,8-dihydropterin. 7,8-Dihydroneopterin <=> Glycolaldehyde + 6-(Hydroxymethyl)-7,8-dihydropterin (R03504, EC 4.1.2.25). Catalysed by 7,8-dihydroneopterin aldolase/epimerase/oxygenase: AS9A_0314.
(8) 6-(Hydroxymethyl)-7,8-dihydropterin => 6-Hydroxymethyl-7,8-dihydropterin diphosphate. ATP + 6-(Hydroxymethyl)-7,8-dihydropterin <=> AMP + 6-Hydroxymethyl-7,8-dihydropterin diphosphate (R03503, EC 2.7.6.3). Catalysed by 2-amino-4-hydroxy-6-hydroxymethyldihydropteridine diphosphokinase: folK (AS9A_0315).
(9) From the product of step 7: 6-(Hydroxymethyl)-7,8-dihydropterin => Dihydropteroate. 6-(Hydroxymethyl)-7,8-dihydropterin + 4-Aminobenzoate <=> Dihydropteroate + H2O (R03066, EC 2.5.1.15). Catalysed by dihydropteroate synthase: AS9A_0313, AS9A_0974, folP2 (AS9A_3353).
(10) From the product of step 8: 6-Hydroxymethyl-7,8-dihydropterin diphosphate => Dihydropteroate. 6-Hydroxymethyl-7,8-dihydropterin diphosphate + 4-Aminobenzoate <=> Diphosphate + Dihydropteroate (R03067, EC 2.5.1.15). Catalysed by dihydropteroate synthase: AS9A_0313, AS9A_0974, folP2.
(11) Dihydropteroate => Dihydrofolate. ATP + Dihydropteroate + L-Glutamate <=> ADP + Orthophosphate + Dihydrofolate (R02237, EC 6.3.2.12, 6.3.2.17). Catalysed by dihydrofolate synthase / folylpolyglutamate synthase: AS9A_0972, folC (AS9A_1119).
(12) Dihydrofolate <=> Tetrahydrofolate. Tetrahydrofolate + NAD+ <=> Dihydrofolate + NADH + H+ (R00936, EC 1.5.1.3). Catalysed by dihydrofolate reductase: AS9A_3640. Alternatively: Tetrahydrofolate + NADP+ <=> Dihydrofolate + NADPH + H+ (R00939, EC 1.5.1.3). Catalysed by dihydrofolate reductase: AS9A_3640.

Pyrimidine ribonucleotide biosynthesis, UMP => UDP/UTP,CDP/CTP (module M00052, complete in this genome):
(1) UMP <=> UDP. ATP + UMP <=> ADP + UDP (R00158, EC 2.7.4.22). Catalysed by uridylate kinase: pyrH (AS9A_1583).
(2) UDP <=> UTP. ATP + UDP <=> ADP + UTP (R00156, EC 2.7.4.6). Catalysed by nucleoside-diphosphate kinase: AS9A_1121.
(3) UTP => CTP. ATP + UTP + Ammonia <=> ADP + Orthophosphate + CTP (R00571, EC 6.3.4.2). Catalysed by CTP synthase: pyrG (AS9A_1529). Alternatively: ATP + UTP + L-Glutamine + H2O <=> ADP + Orthophosphate + CTP + L-Glutamate (R00573, EC 6.3.4.2). Catalysed by CTP synthase: pyrG.
(4) CTP <=> CDP. ATP + CDP <=> ADP + CTP (R00570, EC 2.7.4.6). Catalysed by nucleoside-diphosphate kinase: AS9A_1121.

NAD biosynthesis, aspartate => quinolinate => NAD (module M00115, complete in this genome):
(1) L-Aspartate => Iminoaspartate. L-Aspartate + Oxygen <=> Iminoaspartate + Hydrogen peroxide (R00481, EC 1.4.3.16). Catalysed by L-aspartate oxidase: nadB (AS9A_1431).
(2) Iminoaspartate => Quinolinate. Quinolinate + 2 H2O + Orthophosphate <=> Iminoaspartate + Glycerone phosphate (R04292, EC 2.5.1.72). Catalysed by quinolinate synthase: nadA (AS9A_1430).
(3) Quinolinate => Nicotinate D-ribonucleotide. Nicotinate D-ribonucleotide + Diphosphate + CO2 <=> Quinolinate + 5-Phospho-alpha-D-ribose 1-diphosphate (R03348, EC 2.4.2.19). Catalysed by nicotinate-nucleotide pyrophosphorylase (carboxylating): nadC (AS9A_1432).
(4) Nicotinate D-ribonucleotide => Deamino-NAD+. ATP + Nicotinate D-ribonucleotide <=> Diphosphate + Deamino-NAD+ (R03005, EC 2.7.7.18). Catalysed by nicotinate-nucleotide adenylyltransferase: AS9A_1138.
(5) Deamino-NAD+ => NAD+. ATP + Deamino-NAD+ + Ammonia <=> AMP + Diphosphate + NAD+ (R00189, EC 6.3.1.5). Catalysed by NAD+ synthase: nadE (AS9A_3671).

Coenzyme A biosynthesis, pantothenate => CoA (module M00120, complete in this genome):
(1) Pantothenate => D-4'-Phosphopantothenate. ATP + Pantothenate <=> ADP + D-4'-Phosphopantothenate (R03018, EC 2.7.1.33). Catalysed by type I pantothenate kinase: coaA (AS9A_3409); type III pantothenate kinase: AS9A_0323.
(2) D-4'-Phosphopantothenate => (R)-4'-Phosphopantothenoyl-L-cysteine. CTP + D-4'-Phosphopantothenate + L-Cysteine <=> CMP + Diphosphate + (R)-4'-Phosphopantothenoyl-L-cysteine (R04231, EC 6.3.2.5). Catalysed by phosphopantothenoylcysteine decarboxylase / phosphopantothenate---cysteine ligase: AS9A_1863.
(3) (R)-4'-Phosphopantothenoyl-L-cysteine => Pantetheine 4'-phosphate. (R)-4'-Phosphopantothenoyl-L-cysteine <=> Pantetheine 4'-phosphate + CO2 (R03269, EC 4.1.1.36). Catalysed by phosphopantothenoylcysteine decarboxylase / phosphopantothenate---cysteine ligase: AS9A_1863.
(4) Pantetheine 4'-phosphate => Dephospho-CoA. ATP + Pantetheine 4'-phosphate <=> Diphosphate + Dephospho-CoA (R03035, EC 2.7.7.3). Catalysed by pantetheine-phosphate adenylyltransferase: coaD (AS9A_3160).
(5) Dephospho-CoA => CoA. ATP + Dephospho-CoA <=> ADP + CoA (R00130, EC 2.7.1.24). Catalysed by dephospho-CoA kinase: coaE (AS9A_1488).

Biotin biosynthesis, pimeloyl-ACP/CoA => biotin (module M00123, complete in this genome):
(1) Pimeloyl-[acyl-carrier protein] => 8-Amino-7-oxononanoate. Pimeloyl-[acyl-carrier protein] + L-Alanine <=> 8-Amino-7-oxononanoate + Acyl-carrier protein + CO2 (R10124, EC 2.3.1.47). Catalysed by 8-amino-7-oxononanoate synthase: bioF (AS9A_1386).
(2) New starting compound: Pimeloyl-CoA => 8-Amino-7-oxononanoate. Pimeloyl-CoA + L-Alanine <=> 8-Amino-7-oxononanoate + CoA + CO2 (R03210, EC 2.3.1.47). Catalysed by 8-amino-7-oxononanoate synthase: bioF.
(3) 8-Amino-7-oxononanoate => 7,8-Diaminononanoate. S-Adenosyl-L-methionine + 8-Amino-7-oxononanoate <=> S-Adenosyl-4-methylthio-2-oxobutanoate + 7,8-Diaminononanoate (R03231, EC 2.6.1.62). Catalysed by adenosylmethionine---8-amino-7-oxononanoate aminotransferase: bioA1 (AS9A_1385).
(4) 7,8-Diaminononanoate => Dethiobiotin. ATP + 7,8-Diaminononanoate + CO2 <=> ADP + Orthophosphate + Dethiobiotin (R03182, EC 6.3.3.3). Catalysed by dethiobiotin synthetase: bioD (AS9A_1387).
(5) Dethiobiotin => Biotin. Dethiobiotin + Sulfur donor + 2 S-Adenosyl-L-methionine + 2 e- + 2 H+ <=> Biotin + 2 L-Methionine + 2 5'-Deoxyadenosine (R01078, EC 2.8.1.6). Catalysed by biotin synthase: bioB (AS9A_1388).

Adenine ribonucleotide biosynthesis, IMP => ADP,ATP (module M00049, complete in this genome):
(1) IMP => N6-(1,2-Dicarboxyethyl)-AMP. GTP + IMP + L-Aspartate <=> GDP + Orthophosphate + N6-(1,2-Dicarboxyethyl)-AMP (R01135, EC 6.3.4.4). Catalysed by adenylosuccinate synthase: purA (AS9A_0507).
(2) N6-(1,2-Dicarboxyethyl)-AMP => AMP. N6-(1,2-Dicarboxyethyl)-AMP <=> Fumarate + AMP (R01083, EC 4.3.2.2). Catalysed by adenylosuccinate lyase: purB (AS9A_0674).
(3) AMP => ADP. ATP + AMP <=> 2 ADP (R00127, EC 2.7.4.3). Catalysed by adenylate kinase: AS9A_0492.
(4) ADP => ATP. ATP + NDP <=> ADP + Nucleoside triphosphate (R00331, EC 2.7.4.6). Catalysed by nucleoside-diphosphate kinase: AS9A_1121.

Lipoic acid biosynthesis, plants and bacteria, octanoyl-ACP => dihydrolipoyl-E2/H (module M00881, complete in this genome):
(1) Octanoyl-[acp] => [Lipoyl-carrier protein E2]-N6-octanoyl-L-lysine. Octanoyl-[acp] + Lipoyl-carrier protein E2 <=> [Lipoyl-carrier protein E2]-N6-octanoyl-L-lysine + Acyl-carrier protein (R12427, EC 2.3.1.181). Catalysed by lipoyl(octanoyl) transferase: lipB (AS9A_1260).
(2) [Lipoyl-carrier protein E2]-N6-octanoyl-L-lysine => Enzyme N6-(dihydrolipoyl)lysine. [Lipoyl-carrier protein E2]-N6-octanoyl-L-lysine + [Fe-S] cluster scaffold protein carrying a [4Fe-4S]2+ cluster + 2 S-Adenosyl-L-methionine + 2 Reduced [2Fe-2S] ferredoxin + 8 H+ <=> Enzyme N6-(dihydrolipoyl)lysine + [Fe-S] cluster scaffold protein + 2 Hydrogen sulfide + 4 Fe2+ + 2 L-Methionine + 2 5'-Deoxyadenosine + 2 Oxidized [2Fe-2S] ferredoxin (R12423, EC 2.8.1.8). Catalysed by lipoyl synthase: AS9A_1259, AS9A_4224.
(3) From the substrate of step 1: Octanoyl-[acp] => [Glycine cleavage system H]-N6-octanoyl-L-lysine. Octanoyl-[acp] + Glycine cleavage system H <=> [Glycine cleavage system H]-N6-octanoyl-L-lysine + Acyl-carrier protein (R12428, EC 2.3.1.181). Catalysed by lipoyl(octanoyl) transferase: lipB.
(4) [Glycine cleavage system H]-N6-octanoyl-L-lysine => Dihydrolipoylprotein. [Glycine cleavage system H]-N6-octanoyl-L-lysine + [Fe-S] cluster scaffold protein carrying a [4Fe-4S]2+ cluster + 2 S-Adenosyl-L-methionine + 2 Reduced [2Fe-2S] ferredoxin + 8 H+ <=> Dihydrolipoylprotein + [Fe-S] cluster scaffold protein + 2 Hydrogen sulfide + 4 Fe2+ + 2 L-Methionine + 2 5'-Deoxyadenosine + 2 Oxidized [2Fe-2S] ferredoxin (R12424, EC 2.8.1.8). Catalysed by lipoyl synthase: AS9A_1259, AS9A_4224.

Cobalamin biosynthesis, aerobic, uroporphyrinogen III => precorrin 2 => cobyrinate a,c-diamide (module M00925, partly present):
(1) Uroporphyrinogen III => Precorrin 2. Reaction R03194 (cysG, AS9A_0643), as in step 6 of module M00846.
(2) Precorrin 2 => Precorrin 3A. S-Adenosyl-L-methionine + Precorrin 2 <=> S-Adenosyl-L-homocysteine + Precorrin 3A + H+ (R03948, EC 2.1.1.130). Catalysed by precorrin-2 C20-methyltransferase / precorrin-3B C17-methyltransferase: AS9A_2035.
(3) Precorrin 3A => Precorrin 3B. Precorrin 3A + Oxygen + NADH + H+ <=> Precorrin 3B + NAD+ + H2O (R05217, EC 1.14.13.83). Catalysed by precorrin-3B synthase: AS9A_2041.
(4) Precorrin 3B => Precorrin 4. S-Adenosyl-L-methionine + Precorrin 3B <=> S-Adenosyl-L-homocysteine + Precorrin 4 (R05180, EC 2.1.1.131). Catalysed by precorrin-2 C20-methyltransferase / precorrin-3B C17-methyltransferase: AS9A_2035.
(5) Precorrin 4 => Precorrin 5. S-Adenosyl-L-methionine + Precorrin 4 <=> S-Adenosyl-L-homocysteine + Precorrin 5 (R05181, EC 2.1.1.133). Catalysed by precorrin-4/cobalt-precorrin-4 C11-methyltransferase: cobM (AS9A_2027).
(6) Precorrin 5 => Precorrin 6X. Precorrin 6X + Acetate + S-Adenosyl-L-homocysteine <=> Precorrin 5 + S-Adenosyl-L-methionine + H2O (R05219, EC 2.1.1.152). Catalysed by precorrin-6A synthase: cobF (AS9A_3591).
(7) Precorrin 6X => Precorrin 6Y. Precorrin 6Y + NADP+ <=> Precorrin 6X + NADPH + H+ (R05150, EC 1.3.1.54). Catalysed by precorrin-6A/cobalt-precorrin-6A reductase: cobK (AS9A_2028).
(8) Precorrin 6Y => Precorrin 8X. 2 S-Adenosyl-L-methionine + Precorrin 6Y <=> 2 S-Adenosyl-L-homocysteine + Precorrin 8X + CO2 (R05149, EC 2.1.1.132). Catalysed by precorrin-6B C5,15-methyltransferase / cobalt-precorrin-6B C5,C15-methyltransferase: cobL (AS9A_2026).
(9) Precorrin 8X <=> Hydrogenobyrinate (R05177, EC 5.4.99.61). Catalysed by precorrin-8X/cobalt-precorrin-8 methylmutase: AS9A_2036.
(10) Hydrogenobyrinate => Hydrogenobyrinate a,c diamide. Hydrogenobyrinate + 2 L-Glutamine + 2 ATP + 2 H2O <=> Hydrogenobyrinate a,c diamide + 2 Orthophosphate + 2 L-Glutamate + 2 ADP (R05224, EC 6.3.5.9). Catalysed by cobyrinic acid a,c-diamide synthase: cobB (AS9A_1611).
(11) Hydrogenobyrinate a,c diamide => Cob(II)yrinate a,c diamide. Hydrogenobyrinate a,c diamide + Cobalt ion + ATP + H2O <=> Cob(II)yrinate a,c diamide + Orthophosphate + ADP + H+ (R05227, EC 6.6.1.2). Catalysed by cobaltochelatase CobN: cobN (AS9A_2046).

Heme biosynthesis, plants and bacteria, glutamate => heme (module M00121, partly present):
(1) L-Glutamate => L-Glutamyl-tRNA(Glu). tRNA(Glu) + L-Glutamate + ATP <=> L-Glutamyl-tRNA(Glu) + Diphosphate + AMP (R05578, EC 6.1.1.17). Catalysed by glutamyl-tRNA synthetase: gluQ (AS9A_0211), gltX (AS9A_3188).
(2) L-Glutamyl-tRNA(Glu) => (S)-4-Amino-5-oxopentanoate. Reaction R04109 (hemA), as in step 1 of module M00926.
(3) (S)-4-Amino-5-oxopentanoate => 5-Aminolevulinate. Reaction R02272 (hemL), as in step 2 of module M00926.
(4) 5-Aminolevulinate => Porphobilinogen. Reaction R00036 (hemB), as in step 3 of module M00926.
(5) Porphobilinogen => Hydroxymethylbilane. Reaction R00084 (hemC), as in step 4 of module M00926.
(6) Hydroxymethylbilane => Uroporphyrinogen III. Reaction R03165 (AS9A_3756, AS9A_0643), as in step 5 of module M00926.
(7) Uroporphyrinogen III => Coproporphyrinogen III. Reaction R03197 (hemE), as in step 6 of module M00926.
(8) Coproporphyrinogen III => Protoporphyrinogen IX. Reaction R03220 or R06895. No gene is listed for this step.
(9) Protoporphyrinogen IX => Protoporphyrin. Protoporphyrinogen IX + 3 Oxygen <=> Protoporphyrin + 3 Hydrogen peroxide (R03222, EC 1.3.3.4). Catalysed by protoporphyrinogen/coproporphyrinogen III oxidase: AS9A_1781.
(10) Protoporphyrin => Heme. Protoporphyrin + Fe2+ <=> Heme + 2 H+ (R00310, EC 4.98.1.1). Catalysed by protoporphyrin/coproporphyrin ferrochelatase: hemH.

Riboflavin biosynthesis, plants and bacteria, GTP => riboflavin/FMN/FAD (module M00125, partly present):
(1) GTP => 2,5-Diamino-6-(5-phospho-D-ribosylamino)pyrimidin-4(3H)-one. GTP + 4 H2O <=> Formate + 2,5-Diamino-6-(5-phospho-D-ribosylamino)pyrimidin-4(3H)-one + 2 Orthophosphate (R00425, EC 3.5.4.25). Catalysed by 3,4-dihydroxy 2-butanone 4-phosphate synthase / GTP cyclohydrolase II: ribA (AS9A_1881).
(2) 2,5-Diamino-6-(5-phospho-D-ribosylamino)pyrimidin-4(3H)-one => 5-Amino-6-(5'-phosphoribosylamino)uracil. 2,5-Diamino-6-(5-phospho-D-ribosylamino)pyrimidin-4(3H)-one + H2O <=> 5-Amino-6-(5'-phosphoribosylamino)uracil + Ammonia (R03459, EC 3.5.4.26). Catalysed by diaminohydroxyphosphoribosylaminopyrimidine deaminase / 5-amino-6-(5-phosphoribosylamino)uracil reductase: ribG (AS9A_1879).
(3) 5-Amino-6-(5'-phosphoribosylamino)uracil => 5-Amino-6-(5'-phospho-D-ribitylamino)uracil. 5-Amino-6-(5'-phospho-D-ribitylamino)uracil + NADP+ <=> 5-Amino-6-(5'-phosphoribosylamino)uracil + NADPH + H+ (R03458, EC 1.1.1.193). Catalysed by diaminohydroxyphosphoribosylaminopyrimidine deaminase / 5-amino-6-(5-phosphoribosylamino)uracil reductase: ribG.
(4) 5-Amino-6-(5'-phospho-D-ribitylamino)uracil => 5-Amino-6-(1-D-ribitylamino)uracil. Reaction R07280. No gene is listed for this step.
(5) New starting compound: D-Ribulose 5-phosphate => L-3,4-Dihydroxybutan-2-one 4-phosphate. D-Ribulose 5-phosphate <=> L-3,4-Dihydroxybutan-2-one 4-phosphate + Formate (R07281, EC 4.1.99.12). Catalysed by 3,4-dihydroxy 2-butanone 4-phosphate synthase / GTP cyclohydrolase II: ribA.
(6) 5-Amino-6-(1-D-ribitylamino)uracil + L-3,4-Dihydroxybutan-2-one 4-phosphate => 6,7-Dimethyl-8-(D-ribityl)lumazine. 5-Amino-6-(1-D-ribitylamino)uracil + L-3,4-Dihydroxybutan-2-one 4-phosphate <=> 6,7-Dimethyl-8-(D-ribityl)lumazine + 2 H2O + Orthophosphate (R04457, EC 2.5.1.78). Catalysed by 6,7-dimethyl-8-ribityllumazine synthase: AS9A_1882.
(7) 6,7-Dimethyl-8-(D-ribityl)lumazine => Riboflavin. 2 6,7-Dimethyl-8-(D-ribityl)lumazine <=> Riboflavin + 5-Amino-6-(1-D-ribitylamino)uracil (R00066, EC 2.5.1.9). Catalysed by riboflavin synthase: ribE (AS9A_1880).
(8) Riboflavin => FMN. ATP + Riboflavin <=> ADP + FMN (R00549, EC 2.7.1.26). Catalysed by riboflavin kinase / FMN adenylyltransferase: ribF (AS9A_1636).
(9) FMN => FAD. ATP + FMN <=> Diphosphate + FAD (R00161, EC 2.7.7.2). Catalysed by riboflavin kinase / FMN adenylyltransferase: ribF.

Cobalamin biosynthesis, cobyrinate a,c-diamide => cobalamin (module M00122, partly present):
(1) Cob(II)yrinate a,c diamide => Adenosyl cobyrinate a,c diamide. 2 ATP + 2 Cob(II)yrinate a,c diamide + [Reduced NADPH---hemoprotein reductase] <=> 2 Triphosphate + 2 Adenosyl cobyrinate a,c diamide + [Oxidized NADPH---hemoprotein reductase] (R12184, EC 2.5.1.17). Catalysed by cob(I)alamin adenosyltransferase: AS9A_3248; cob(I)alamin adenosyltransferase: cobO (AS9A_1610).
(2) Adenosyl cobyrinate a,c diamide => Adenosyl cobyrinate hexaamide. Adenosyl cobyrinate a,c diamide + 4 L-Glutamine + 4 ATP + 4 H2O <=> Adenosyl cobyrinate hexaamide + 4 L-Glutamate + 4 Orthophosphate + 4 ADP (R05225, EC 6.3.5.10). Catalysed by adenosylcobyric acid synthase: cobQ (AS9A_1595).
(3) Adenosyl cobyrinate hexaamide => Adenosyl cobinamide. Reaction R07302. No gene is listed for this step.
(4) Adenosyl cobinamide => Adenosyl cobinamide phosphate. Adenosyl cobinamide + ATP <=> Adenosyl cobinamide phosphate + ADP (R05221, EC 2.7.1.156). Catalysed by adenosylcobinamide kinase / adenosylcobinamide-phosphate guanylyltransferase: AS9A_1269. Alternatively: Adenosyl cobinamide + GTP <=> Adenosyl cobinamide phosphate + GDP (R06558, EC 2.7.1.156). Catalysed by adenosylcobinamide kinase / adenosylcobinamide-phosphate guanylyltransferase: AS9A_1269.
(5) Adenosyl cobinamide phosphate => Adenosine-GDP-cobinamide. Adenosyl cobinamide phosphate + GTP <=> Adenosine-GDP-cobinamide + Diphosphate (R05222, EC 2.7.7.62). Catalysed by adenosylcobinamide kinase / adenosylcobinamide-phosphate guanylyltransferase: AS9A_1269.
(6) New starting compound: Dimethylbenzimidazole => N1-(5-Phospho-alpha-D-ribosyl)-5,6-dimethylbenzimidazole. Nicotinate D-ribonucleotide + Dimethylbenzimidazole <=> Nicotinate + N1-(5-Phospho-alpha-D-ribosyl)-5,6-dimethylbenzimidazole + H+ (R04148, EC 2.4.2.21). Catalysed by nicotinate-nucleotide--dimethylbenzimidazole phosphoribosyltransferase: cobT (AS9A_1268).
(7) N1-(5-Phospho-alpha-D-ribosyl)-5,6-dimethylbenzimidazole => alpha-Ribazole. N1-(5-Phospho-alpha-D-ribosyl)-5,6-dimethylbenzimidazole + H2O <=> alpha-Ribazole + Orthophosphate (R04594, EC 3.1.3.73). Catalysed by ribonuclease H / adenosylcobalamin/alpha-ribazole phosphatase: AS9A_1244.
